One subsystem of AGORA 1.03 Citrobacter koseri ATCC BAA-895, a genome-scale metabolic model of Citrobacter koseri ATCC BAA-895: 8 reactions and 17 genes.

1. Respiratory nitrate reductase, periplasmic (Menaquinol)
   Menaquinol 8 [cytosol] + Nitrate [extracellular space] => H2O [extracellular space] + Menaquinone 8 [cytosol] + Nitrite [extracellular space]

2. Ammonia-forming cytochrome c nitrite reductase, periplasmic (Menaquinol)
   2 H+ [extracellular space] + 3 Menaquinol 8 [cytosol] + Nitrite [extracellular space] => 2 H2O [extracellular space] + 3 Menaquinone 8 [cytosol] + Ammonium [extracellular space]

3. nitric oxide dioxygenase, EC 1.14.12.17
   NADH + 2 Nitric oxide + 2 O2 => H+ + NAD+ + 2 Nitrate  (cytosol)
   Genes: 6666666.58943.peg.201

4. Nitrate reductase (Ubiquinol-8)
   2 H+ [cytosol] + Nitrate [cytosol] + Ubiquinol-8 [cytosol] => H2O [cytosol] + 2 H+ [extracellular space] + Nitrite [cytosol] + Ubiquinone-8 [cytosol]
   Genes: ((6666666.58943.peg.1135 or 6666666.58943.peg.1300) and (6666666.58943.peg.1138 or 6666666.58943.peg.1297) and (6666666.58943.peg.1136 or 6666666.58943.peg.1299) and (6666666.58943.peg.1137 or 6666666.58943.peg.1298)) or 6666666.58943.peg.501 or (6666666.58943.peg.505 and 6666666.58943.peg.502 and 6666666.58943.peg.503 and 6666666.58943.peg.504) or 6666666.58943.peg.1129

5. Nitrate reductase (Menaquinol-8)
   2 H+ [cytosol] + Menaquinol 8 [cytosol] + Nitrate [cytosol] => H2O [cytosol] + 2 H+ [extracellular space] + Menaquinone 8 [cytosol] + Nitrite [cytosol]
   Genes: ((6666666.58943.peg.1135 or 6666666.58943.peg.1300) and (6666666.58943.peg.1138 or 6666666.58943.peg.1297) and (6666666.58943.peg.1136 or 6666666.58943.peg.1299) and (6666666.58943.peg.1137 or 6666666.58943.peg.1298)) or 6666666.58943.peg.501 or (6666666.58943.peg.4118 or 6666666.58943.peg.1128) or 6666666.58943.peg.1129

6. nitrate reductase NADH
   H+ + NADH + Nitrate => H2O + NAD+ + Nitrite  (cytosol)

7. nitrate reductase NADPH
   H+ + NADPH + Nitrate => H2O + NADP+ + Nitrite  (cytosol)

8. nitric oxide dioxygenase, EC 1.14.12.17
   NADPH + 2 Nitric oxide + 2 O2 => H+ + NADP+ + 2 Nitrate  (cytosol)
   Genes: 6666666.58943.peg.201

Subsystem: Nitrogen metabolism